model_iCHO2291 (LewisLabUCSD/iCHO3K): TRANSPORT, EXTRACELLULAR (part 4 of 8)
Organism: an organism or community that the file does not name
1343 reactions and 325 genes.

470. Y+LAT2 Utilized transport (YLAT2UT42)
   Sodium (1+) [extracellular space] + L-glutamine [extracellular space] + L-homoserine [cytosol] → Sodium (1+) [cytosol] + L-glutamine [cytosol] + L-homoserine [extracellular space]
   Genes: 100760403 and 100689315

471. Amino Acid-Polyamine-Organocation (APC) TCDB:2.A.3.8.15 (AAPAOC151)
   L-glutamine [cytosol] + L-histidine [extracellular space] → L-glutamine [extracellular space] + L-histidine [cytosol]
   Genes: 100760403 and 100689315

472. Y+LAT2 Utilized transport (YLAT2UT43)
   Sodium (1+) [extracellular space] + L-glutamine [extracellular space] + L-isoleucine [cytosol] → Sodium (1+) [cytosol] + L-glutamine [cytosol] + L-isoleucine [extracellular space]
   Genes: 100760403 and 100689315

473. Major Facilitator(MFS) TCDB:2.A.1.44.1 (GLN_Lte)
   L-glutamine [extracellular space] ⇌ L-glutamine [cytosol]
   Genes: 100757617

474. D-Serine/Glutamine reversible exchange (SERDGLNexR)
   L-glutamine [cytosol] + D-serine [extracellular space] ⇌ L-glutamine [extracellular space] + D-serine [cytosol]
   Genes: 100689315 and 100769905

475. Y+LAT2 Utilized transport (YLAT2UT229)
   Sodium (1+) [extracellular space] + L-glutamine [extracellular space] + L-lysinium(1+) [cytosol] → Sodium (1+) [cytosol] + L-glutamine [cytosol] + L-lysinium(1+) [extracellular space]
   Genes: 100760403 and 100689315

476. L-Serine/Glutamine reversible exchange (SERGLNexR)
   L-glutamine [cytosol] + L-serine [extracellular space] ⇌ L-glutamine [extracellular space] + L-serine [cytosol]
   Genes: 100689315 and 100769905

477. Y+LAT2 Utilized transport (YLAT2UT231)
   Sodium (1+) [extracellular space] + Ornithine [cytosol] + L-glutamine [extracellular space] → Sodium (1+) [cytosol] + L-glutamine [cytosol] + Ornithine [extracellular space]
   Genes: 100760403 and 100689315

478. L-serine/L-glutamine Na-dependent exchange (Ser-L in) (SERGLNNaEx)
   Sodium (1+) [extracellular space] + L-glutamine [cytosol] + L-serine [extracellular space] → Sodium (1+) [cytosol] + L-glutamine [extracellular space] + L-serine [cytosol]
   Genes: 100763902

479. Y+LAT2 Utilized transport (YLAT2UT232)
   Sodium (1+) [extracellular space] + L-glutamine [extracellular space] + L-histidine [cytosol] → Sodium (1+) [cytosol] + L-glutamine [cytosol] + L-histidine [extracellular space]
   Genes: 100760403 and 100689315

480. L-threonine/glycine reversible exchange (THRGLNexR)
   L-glutamine [cytosol] + L-threonine [extracellular space] ⇌ L-glutamine [extracellular space] + L-threonine [cytosol]
   Genes: 100689315 and 100769905

481. Amino Acid-Polyamine-Organocation (APC) TCDB:2.A.3.8.1 (AAPAOC44)
   L-serine [extracellular space] + L-threonine [cytosol] ⇌ L-serine [cytosol] + L-threonine [extracellular space]

482. L-cystine/glycine exchanger (cystine in) (CYSTSERex)
   L-serine [cytosol] + L-cystine [extracellular space] → L-serine [extracellular space] + L-cystine [cytosol]
   Genes: 100765887 and 100759612

483. Amino Acid-Polyamine-Organocation (APC) TCDB:2.A.3.8.1 (AAPAOC35)
   L-serine [extracellular space] + L-methionine [cytosol] ⇌ L-serine [cytosol] + L-methionine [extracellular space]

484. transport of L-Methionine into the intestinal cells by ATB0 transporter (METATB0tc)
   2 Sodium (1+) [extracellular space] + Chloride [extracellular space] + L-methionine [extracellular space] → 2 Sodium (1+) [cytosol] + Chloride [cytosol] + L-methionine [cytosol]
   Genes: 100751194

485. L-methionine transport via diffusion (extracellular to cytosol) (METtec)
   L-methionine [extracellular space] ⇌ L-methionine [cytosol]
   Genes: 100767730 or 100757617

486. Amino Acid-Polyamine-Organocation (APC) TCDB:2.A.3.8.1 (AAPAOC2)
   Glycine [extracellular space] + L-methionine [cytosol] ⇌ Glycine [cytosol] + L-methionine [extracellular space]

487. transport of Glycine into the cell coupled with co-transport with Sodium and counter transport with proton by SNAT5 transporter. (GLYSNAT5tc)
   proton [cytosol] + Sodium (1+) [extracellular space] + Glycine [extracellular space] ⇌ proton [extracellular space] + Sodium (1+) [cytosol] + Glycine [cytosol]
   Genes: 100767098

488. glycine reversible transport via proton symport (GLYt2r)
   proton [extracellular space] + Glycine [extracellular space] ⇌ proton [cytosol] + Glycine [cytosol]
   Genes: (100765800) or (100766093) or (100759799)

489. Glycine secretion via secretory vesicle (ATP driven) (GLYVESSEC)
   H2O [cytosol] + ATP(4-) [cytosol] + 3 Glycine [cytosol] → proton [cytosol] + ADP(3-) [cytosol] + hydrogenphosphate [cytosol] + 3 Glycine [extracellular space]
   Genes: 100760747

490. glycine transport via sodium symport (GLYt4)
   Sodium (1+) [extracellular space] + Glycine [extracellular space] → Sodium (1+) [cytosol] + Glycine [cytosol]
   Genes: (100769511) or (100689188) or (100769795) or (100751194) or (100758864) or (100769158) or (100762871) or (100762288) or (100761450) or (100774471)

491. hydrolysis of leucylglycine (LEUGLYHYc), EC 3.4.11.1
   H2O + Leucylglycine ⇌ L-leucine + Glycine  (cytosol)

492. Amino Acid-Polyamine-Organocation (APC) TCDB:2.A.3.8.1 (AAPAOC3)
   Glycine [extracellular space] + L-tryptophan [cytosol] ⇌ Glycine [cytosol] + L-tryptophan [extracellular space]

493. Amino Acid-Polyamine-Organocation (APC) TCDB:2.A.3.8.1 (AAPAOC4)
   Glycine [extracellular space] + L-phenylalanine [cytosol] ⇌ Glycine [cytosol] + L-phenylalanine [extracellular space]

494. Amino Acid-Polyamine-Organocation (APC) TCDB:2.A.3.8.1 (AAPAOC5)
   Glycine [extracellular space] + L-tyrosine [cytosol] ⇌ Glycine [cytosol] + L-tyrosine [extracellular space]

495. Amino Acid-Polyamine-Organocation (APC) TCDB:2.A.3.8.1 (AAPAOC6)
   L-leucine [cytosol] + Glycine [extracellular space] ⇌ L-leucine [extracellular space] + Glycine [cytosol]

496. Amino Acid-Polyamine-Organocation (APC) TCDB:2.A.3.8.1 (AAPAOC7)
   Glycine [extracellular space] + L-proline [cytosol] ⇌ Glycine [cytosol] + L-proline [extracellular space]

497. Amino Acid-Polyamine-Organocation (APC) TCDB:2.A.3.8.1 (AAPAOC9)
   Glycine [extracellular space] + L-valine [cytosol] ⇌ Glycine [cytosol] + L-valine [extracellular space]

498. Amino Acid-Polyamine-Organocation (APC) TCDB:2.A.3.8.1 (AAPAOC10)
   Glycine [extracellular space] + L-homoserine [cytosol] ⇌ Glycine [cytosol] + L-homoserine [extracellular space]

499. Y+LAT2 Utilized transport (YLAT2UT44)
   Sodium (1+) [extracellular space] + Glycine [cytosol] + L-serine [extracellular space] → Sodium (1+) [cytosol] + Glycine [extracellular space] + L-serine [cytosol]
   Genes: 100760403 and 100689315

500. Y+LAT2 Utilized transport (YLAT2UT11)
   Sodium (1+) [extracellular space] + Glycine [extracellular space] + L-serine [cytosol] → Sodium (1+) [cytosol] + Glycine [cytosol] + L-serine [extracellular space]
   Genes: 100760403 and 100689315

501. Y+LAT2 Utilized transport (YLAT2UT54)
   Sodium (1+) [extracellular space] + Glycine [cytosol] + L-methionine [extracellular space] → Sodium (1+) [cytosol] + Glycine [extracellular space] + L-methionine [cytosol]
   Genes: 100760403 and 100689315

502. Y+LAT2 Utilized transport (YLAT2UT12)
   Sodium (1+) [extracellular space] + Glycine [extracellular space] + L-methionine [cytosol] → Sodium (1+) [cytosol] + Glycine [cytosol] + L-methionine [extracellular space]
   Genes: 100760403 and 100689315

503. Y+LAT2 Utilized transport (YLAT2UT69)
   Sodium (1+) [extracellular space] + Glycine [cytosol] + L-tryptophan [extracellular space] → Sodium (1+) [cytosol] + Glycine [extracellular space] + L-tryptophan [cytosol]
   Genes: 100760403 and 100689315

504. Y+LAT2 Utilized transport (YLAT2UT13)
   Sodium (1+) [extracellular space] + Glycine [extracellular space] + L-tryptophan [cytosol] → Sodium (1+) [cytosol] + Glycine [cytosol] + L-tryptophan [extracellular space]
   Genes: 100760403 and 100689315

505. Y+LAT2 Utilized transport (YLAT2UT84)
   Sodium (1+) [extracellular space] + Glycine [cytosol] + L-phenylalanine [extracellular space] → Sodium (1+) [cytosol] + Glycine [extracellular space] + L-phenylalanine [cytosol]
   Genes: 100760403 and 100689315

506. Y+LAT2 Utilized transport (YLAT2UT14)
   Sodium (1+) [extracellular space] + Glycine [extracellular space] + L-phenylalanine [cytosol] → Sodium (1+) [cytosol] + Glycine [cytosol] + L-phenylalanine [extracellular space]
   Genes: 100760403 and 100689315

507. Y+LAT2 Utilized transport (YLAT2UT99)
   Sodium (1+) [extracellular space] + Glycine [cytosol] + L-tyrosine [extracellular space] → Sodium (1+) [cytosol] + Glycine [extracellular space] + L-tyrosine [cytosol]
   Genes: 100760403 and 100689315

508. Y+LAT2 Utilized transport (YLAT2UT15)
   Sodium (1+) [extracellular space] + Glycine [extracellular space] + L-tyrosine [cytosol] → Sodium (1+) [cytosol] + Glycine [cytosol] + L-tyrosine [extracellular space]
   Genes: 100760403 and 100689315

509. Y+LAT2 Utilized transport (YLAT2UT124)
   L-leucine [extracellular space] + Sodium (1+) [extracellular space] + Glycine [cytosol] → L-leucine [cytosol] + Sodium (1+) [cytosol] + Glycine [extracellular space]
   Genes: 100760403 and 100689315

510. Y+LAT2 Utilized transport (YLAT2UT17)
   L-leucine [cytosol] + Sodium (1+) [extracellular space] + Glycine [extracellular space] → L-leucine [extracellular space] + Sodium (1+) [cytosol] + Glycine [cytosol]
   Genes: 100760403 and 100689315

511. Y+LAT2 Utilized transport (YLAT2UT139)
   Sodium (1+) [extracellular space] + Glycine [cytosol] + L-proline [extracellular space] → Sodium (1+) [cytosol] + Glycine [extracellular space] + L-proline [cytosol]
   Genes: 100760403 and 100689315

512. Y+LAT2 Utilized transport (YLAT2UT18)
   Sodium (1+) [extracellular space] + Glycine [extracellular space] + L-proline [cytosol] → Sodium (1+) [cytosol] + Glycine [cytosol] + L-proline [extracellular space]
   Genes: 100760403 and 100689315

513. Y+LAT2 Utilized transport (YLAT2UT164)
   Sodium (1+) [extracellular space] + Glycine [cytosol] + L-valine [extracellular space] → Sodium (1+) [cytosol] + Glycine [extracellular space] + L-valine [cytosol]
   Genes: 100760403 and 100689315

514. Y+LAT2 Utilized transport (YLAT2UT20)
   Sodium (1+) [extracellular space] + Glycine [extracellular space] + L-valine [cytosol] → Sodium (1+) [cytosol] + Glycine [cytosol] + L-valine [extracellular space]
   Genes: 100760403 and 100689315

515. Y+LAT2 Utilized transport (YLAT2UT179)
   Sodium (1+) [extracellular space] + Glycine [cytosol] + L-threonine [extracellular space] → Sodium (1+) [cytosol] + Glycine [extracellular space] + L-threonine [cytosol]
   Genes: 100760403 and 100689315

516. Y+LAT2 Utilized transport (YLAT2UT21)
   Sodium (1+) [extracellular space] + Glycine [extracellular space] + L-threonine [cytosol] → Sodium (1+) [cytosol] + Glycine [cytosol] + L-threonine [extracellular space]
   Genes: 100760403 and 100689315

517. Y+LAT2 Utilized transport (YLAT2UT189)
   Sodium (1+) [extracellular space] + Glycine [cytosol] + L-homoserine [extracellular space] → Sodium (1+) [cytosol] + Glycine [extracellular space] + L-homoserine [cytosol]
   Genes: 100760403 and 100689315

518. Y+LAT2 Utilized transport (YLAT2UT22)
   Sodium (1+) [extracellular space] + Glycine [extracellular space] + L-homoserine [cytosol] → Sodium (1+) [cytosol] + Glycine [cytosol] + L-homoserine [extracellular space]
   Genes: 100760403 and 100689315

519. Y+LAT2 Utilized transport (YLAT2UT204)
   Sodium (1+) [extracellular space] + Glycine [cytosol] + L-isoleucine [extracellular space] → Sodium (1+) [cytosol] + Glycine [extracellular space] + L-isoleucine [cytosol]
   Genes: 100760403 and 100689315

520. Y+LAT2 Utilized transport (YLAT2UT23)
   Sodium (1+) [extracellular space] + Glycine [extracellular space] + L-isoleucine [cytosol] → Sodium (1+) [cytosol] + Glycine [cytosol] + L-isoleucine [extracellular space]
   Genes: 100760403 and 100689315

521. Amino Acid-Polyamine-Organocation (APC) TCDB:2.A.3.8.15 (AAPAOC103)
   Glycine [cytosol] + L-lysinium(1+) [extracellular space] → Glycine [extracellular space] + L-lysinium(1+) [cytosol]
   Genes: 100760403 and 100689315

522. Y+LAT2 Utilized transport (YLAT2UT219)
   Sodium (1+) [extracellular space] + Glycine [extracellular space] + L-lysinium(1+) [cytosol] → Sodium (1+) [cytosol] + Glycine [cytosol] + L-lysinium(1+) [extracellular space]
   Genes: 100760403 and 100689315

523. Amino Acid-Polyamine-Organocation (APC) TCDB:2.A.3.8.15 (AAPAOC135)
   Glycine [cytosol] + Ornithine [extracellular space] → Ornithine [cytosol] + Glycine [extracellular space]
   Genes: 100760403 and 100689315

524. Y+LAT2 Utilized transport (YLAT2UT221)
   Sodium (1+) [extracellular space] + Ornithine [cytosol] + Glycine [extracellular space] → Sodium (1+) [cytosol] + Glycine [cytosol] + Ornithine [extracellular space]
   Genes: 100760403 and 100689315

525. Amino Acid-Polyamine-Organocation (APC) TCDB:2.A.3.8.15 (AAPAOC149)
   Glycine [cytosol] + L-histidine [extracellular space] → Glycine [extracellular space] + L-histidine [cytosol]
   Genes: 100760403 and 100689315

526. Y+LAT2 Utilized transport (YLAT2UT222)
   Sodium (1+) [extracellular space] + Glycine [extracellular space] + L-histidine [cytosol] → Sodium (1+) [cytosol] + Glycine [cytosol] + L-histidine [extracellular space]
   Genes: 100760403 and 100689315

527. D-Serine/Glycine reversible exchange (SERDGLYexR)
   Glycine [cytosol] + D-serine [extracellular space] ⇌ Glycine [extracellular space] + D-serine [cytosol]
   Genes: 100689315 and 100769905

528. L-Serine/Glycine reversible exchange (SERGLYexR)
   Glycine [cytosol] + L-serine [extracellular space] ⇌ Glycine [extracellular space] + L-serine [cytosol]
   Genes: 100689315 and 100769905

529. L-threonine/glycine reversible exchange (THRGLYexR)
   Glycine [cytosol] + L-threonine [extracellular space] ⇌ Glycine [extracellular space] + L-threonine [cytosol]
   Genes: 100689315 and 100769905

530. Amino Acid-Polyamine-Organocation (APC) TCDB:2.A.3.8.1 (AAPAOC54)
   L-threonine [cytosol] + L-methionine [extracellular space] ⇌ L-threonine [extracellular space] + L-methionine [cytosol]

531. Amino Acid-Polyamine-Organocation (APC) TCDB:2.A.3.8.1 (AAPAOC47)
   L-tryptophan [cytosol] + L-methionine [extracellular space] ⇌ L-methionine [cytosol] + L-tryptophan [extracellular space]

532. Amino Acid-Polyamine-Organocation (APC) TCDB:2.A.3.8.1 (AAPAOC48)
   L-phenylalanine [cytosol] + L-methionine [extracellular space] ⇌ L-phenylalanine [extracellular space] + L-methionine [cytosol]

533. Amino Acid-Polyamine-Organocation (APC) TCDB:2.A.3.8.1 (AAPAOC49)
   L-tyrosine [cytosol] + L-methionine [extracellular space] ⇌ L-methionine [cytosol] + L-tyrosine [extracellular space]

534. Amino Acid-Polyamine-Organocation (APC) TCDB:2.A.3.8.1 (AAPAOC51)
   L-proline [cytosol] + L-methionine [extracellular space] ⇌ L-proline [extracellular space] + L-methionine [cytosol]

535. Amino Acid-Polyamine-Organocation (APC) TCDB:2.A.3.8.1 (AAPAOC53)
   L-valine [cytosol] + L-methionine [extracellular space] ⇌ L-methionine [cytosol] + L-valine [extracellular space]

536. Amino Acid-Polyamine-Organocation (APC) TCDB:2.A.3.8.1 (AAPAOC55)
   L-methionine [extracellular space] + L-homoserine [cytosol] ⇌ L-methionine [cytosol] + L-homoserine [extracellular space]

537. L-homoserine via sodium symport (HOMt4)
   Sodium (1+) [extracellular space] + L-homoserine [extracellular space] → Sodium (1+) [cytosol] + L-homoserine [cytosol]
   Genes: (100689176) or (100771829) or (100772617)

538. Amino Acid-Polyamine-Organocation (APC) TCDB:2.A.3.8.1 (AAPAOC45)
   L-serine [extracellular space] + L-homoserine [cytosol] ⇌ L-serine [cytosol] + L-homoserine [extracellular space]

539. Amino Acid-Polyamine-Organocation (APC) TCDB:2.A.3.8.1 (AAPAOC65)
   L-tryptophan [extracellular space] + L-homoserine [cytosol] ⇌ L-tryptophan [cytosol] + L-homoserine [extracellular space]

540. Amino Acid-Polyamine-Organocation (APC) TCDB:2.A.3.8.1 (AAPAOC68)
   L-phenylalanine [extracellular space] + L-homoserine [cytosol] ⇌ L-phenylalanine [cytosol] + L-homoserine [extracellular space]

541. Amino Acid-Polyamine-Organocation (APC) TCDB:2.A.3.8.1 (AAPAOC75)
   L-tyrosine [extracellular space] + L-homoserine [cytosol] ⇌ L-tyrosine [cytosol] + L-homoserine [extracellular space]

542. Amino Acid-Polyamine-Organocation (APC) TCDB:2.A.3.8.1 (AAPAOC87)
   L-leucine [extracellular space] + L-homoserine [cytosol] ⇌ L-leucine [cytosol] + L-homoserine [extracellular space]
   Genes: 100768667 and 100689315

543. Amino Acid-Polyamine-Organocation (APC) TCDB:2.A.3.8.1 (AAPAOC91)
   L-proline [extracellular space] + L-homoserine [cytosol] ⇌ L-proline [cytosol] + L-homoserine [extracellular space]
   Genes: 100768667 and 100689315

544. Amino Acid-Polyamine-Organocation (APC) TCDB:2.A.3.8.1 (AAPAOC98)
   L-valine [extracellular space] + L-homoserine [cytosol] ⇌ L-valine [cytosol] + L-homoserine [extracellular space]
   Genes: 100768667 and 100689315

545. Amino Acid-Polyamine-Organocation (APC) TCDB:2.A.3.8.1 (AAPAOC100)
   L-threonine [extracellular space] + L-homoserine [cytosol] ⇌ L-threonine [cytosol] + L-homoserine [extracellular space]
   Genes: 100768667 and 100689315

546. Amino Acid-Polyamine-Organocation (APC) TCDB:2.A.3.8.1 (AAPAOC102)
   L-isoleucine [cytosol] + L-homoserine [extracellular space] ⇌ L-isoleucine [extracellular space] + L-homoserine [cytosol]
   Genes: 100768667 and 100689315

547. Y+LAT2 Utilized transport (YLAT2UT52)
   Sodium (1+) [extracellular space] + L-serine [extracellular space] + L-homoserine [cytosol] → Sodium (1+) [cytosol] + L-serine [cytosol] + L-homoserine [extracellular space]
   Genes: 100760403 and 100689315

548. Y+LAT2 Utilized transport (YLAT2UT192)
   Sodium (1+) [extracellular space] + L-serine [cytosol] + L-homoserine [extracellular space] → Sodium (1+) [cytosol] + L-serine [extracellular space] + L-homoserine [cytosol]
   Genes: 100760403 and 100689315

549. Y+LAT2 Utilized transport (YLAT2UT67)
   Sodium (1+) [extracellular space] + L-methionine [extracellular space] + L-homoserine [cytosol] → Sodium (1+) [cytosol] + L-methionine [cytosol] + L-homoserine [extracellular space]
   Genes: 100760403 and 100689315

550. Y+LAT2 Utilized transport (YLAT2UT193)
   Sodium (1+) [extracellular space] + L-methionine [cytosol] + L-homoserine [extracellular space] → Sodium (1+) [cytosol] + L-methionine [extracellular space] + L-homoserine [cytosol]
   Genes: 100760403 and 100689315

551. Y+LAT2 Utilized transport (YLAT2UT82)
   Sodium (1+) [extracellular space] + L-tryptophan [extracellular space] + L-homoserine [cytosol] → Sodium (1+) [cytosol] + L-tryptophan [cytosol] + L-homoserine [extracellular space]
   Genes: 100760403 and 100689315

552. Y+LAT2 Utilized transport (YLAT2UT194)
   Sodium (1+) [extracellular space] + L-tryptophan [cytosol] + L-homoserine [extracellular space] → Sodium (1+) [cytosol] + L-tryptophan [extracellular space] + L-homoserine [cytosol]
   Genes: 100760403 and 100689315

553. Y+LAT2 Utilized transport (YLAT2UT97)
   Sodium (1+) [extracellular space] + L-phenylalanine [extracellular space] + L-homoserine [cytosol] → Sodium (1+) [cytosol] + L-phenylalanine [cytosol] + L-homoserine [extracellular space]
   Genes: 100760403 and 100689315

554. Y+LAT2 Utilized transport (YLAT2UT195)
   Sodium (1+) [extracellular space] + L-phenylalanine [cytosol] + L-homoserine [extracellular space] → Sodium (1+) [cytosol] + L-phenylalanine [extracellular space] + L-homoserine [cytosol]
   Genes: 100760403 and 100689315

555. Y+LAT2 Utilized transport (YLAT2UT112)
   Sodium (1+) [extracellular space] + L-tyrosine [extracellular space] + L-homoserine [cytosol] → Sodium (1+) [cytosol] + L-tyrosine [cytosol] + L-homoserine [extracellular space]
   Genes: 100760403 and 100689315

556. Y+LAT2 Utilized transport (YLAT2UT196)
   Sodium (1+) [extracellular space] + L-tyrosine [cytosol] + L-homoserine [extracellular space] → Sodium (1+) [cytosol] + L-tyrosine [extracellular space] + L-homoserine [cytosol]
   Genes: 100760403 and 100689315

557. Y+LAT2 Utilized transport (YLAT2UT137)
   L-leucine [extracellular space] + Sodium (1+) [extracellular space] + L-homoserine [cytosol] → L-leucine [cytosol] + Sodium (1+) [cytosol] + L-homoserine [extracellular space]
   Genes: 100760403 and 100689315

558. Y+LAT2 Utilized transport (YLAT2UT198)
   L-leucine [cytosol] + Sodium (1+) [extracellular space] + L-homoserine [extracellular space] → L-leucine [extracellular space] + Sodium (1+) [cytosol] + L-homoserine [cytosol]
   Genes: 100760403 and 100689315

559. Y+LAT2 Utilized transport (YLAT2UT152)
   Sodium (1+) [extracellular space] + L-proline [extracellular space] + L-homoserine [cytosol] → Sodium (1+) [cytosol] + L-proline [cytosol] + L-homoserine [extracellular space]
   Genes: 100760403 and 100689315

560. Y+LAT2 Utilized transport (YLAT2UT199)
   Sodium (1+) [extracellular space] + L-proline [cytosol] + L-homoserine [extracellular space] → Sodium (1+) [cytosol] + L-proline [extracellular space] + L-homoserine [cytosol]
   Genes: 100760403 and 100689315

561. Y+LAT2 Utilized transport (YLAT2UT177)
   Sodium (1+) [extracellular space] + L-valine [extracellular space] + L-homoserine [cytosol] → Sodium (1+) [cytosol] + L-valine [cytosol] + L-homoserine [extracellular space]
   Genes: 100760403 and 100689315

562. Y+LAT2 Utilized transport (YLAT2UT201)
   Sodium (1+) [extracellular space] + L-valine [cytosol] + L-homoserine [extracellular space] → Sodium (1+) [cytosol] + L-valine [extracellular space] + L-homoserine [cytosol]
   Genes: 100760403 and 100689315

563. Y+LAT2 Utilized transport (YLAT2UT187)
   Sodium (1+) [extracellular space] + L-threonine [extracellular space] + L-homoserine [cytosol] → Sodium (1+) [cytosol] + L-threonine [cytosol] + L-homoserine [extracellular space]
   Genes: 100760403 and 100689315

564. Y+LAT2 Utilized transport (YLAT2UT202)
   Sodium (1+) [extracellular space] + L-threonine [cytosol] + L-homoserine [extracellular space] → Sodium (1+) [cytosol] + L-threonine [extracellular space] + L-homoserine [cytosol]
   Genes: 100760403 and 100689315

565. Y+LAT2 Utilized transport (YLAT2UT218)
   Sodium (1+) [extracellular space] + L-isoleucine [extracellular space] + L-homoserine [cytosol] → Sodium (1+) [cytosol] + L-isoleucine [cytosol] + L-homoserine [extracellular space]
   Genes: 100760403 and 100689315

566. Y+LAT2 Utilized transport (YLAT2UT203)
   Sodium (1+) [extracellular space] + L-isoleucine [cytosol] + L-homoserine [extracellular space] → Sodium (1+) [cytosol] + L-isoleucine [extracellular space] + L-homoserine [cytosol]
   Genes: 100760403 and 100689315

567. Amino Acid-Polyamine-Organocation (APC) TCDB:2.A.3.8.15 (AAPAOC117)
   L-lysinium(1+) [extracellular space] + L-homoserine [cytosol] → L-lysinium(1+) [cytosol] + L-homoserine [extracellular space]
   Genes: 100760403 and 100689315

568. Y+LAT2 Utilized transport (YLAT2UT288)
   Sodium (1+) [extracellular space] + L-lysinium(1+) [cytosol] + L-homoserine [extracellular space] → Sodium (1+) [cytosol] + L-lysinium(1+) [extracellular space] + L-homoserine [cytosol]
   Genes: 100760403 and 100689315

569. Amino Acid-Polyamine-Organocation (APC) TCDB:2.A.3.8.15 (AAPAOC147)
   Ornithine [extracellular space] + L-homoserine [cytosol] → Ornithine [cytosol] + L-homoserine [extracellular space]
   Genes: 100760403 and 100689315

570. Y+LAT2 Utilized transport (YLAT2UT290)
   Sodium (1+) [extracellular space] + Ornithine [cytosol] + L-homoserine [extracellular space] → Sodium (1+) [cytosol] + Ornithine [extracellular space] + L-homoserine [cytosol]
   Genes: 100760403 and 100689315

571. Amino Acid-Polyamine-Organocation (APC) TCDB:2.A.3.8.15 (AAPAOC163)
   L-histidine [extracellular space] + L-homoserine [cytosol] → L-histidine [cytosol] + L-homoserine [extracellular space]
   Genes: 100760403 and 100689315

572. L-histidine transport via diffusion and Transport of L-Histidine by y+ transporter (HISCAT1) (HIStiDF)
   L-histidine [extracellular space] ⇌ L-histidine [cytosol]
   Genes: 100769795

573. Histidine transport (Na, H coupled) and Transport of L-Histidine into the cell coupled with co-transport with Sodium and counter transport with proton by SNAT5 transporter. (HIStN1)
   proton [cytosol] + 2 Sodium (1+) [extracellular space] + L-histidine [extracellular space] ⇌ proton [extracellular space] + 2 Sodium (1+) [cytosol] + L-histidine [cytosol]
   Genes: (100767098) or (100754504)

574. Y+LAT2 Utilized transport (YLAT2UT2)
   L-lysinium(1+) [extracellular space] + L-histidine [cytosol] ⇌ L-lysinium(1+) [cytosol] + L-histidine [extracellular space]
   Genes: 100760403 and 100689315

575. L-histidine transport in via sodium symport (HISt4)
   Sodium (1+) [extracellular space] + L-histidine [extracellular space] → Sodium (1+) [cytosol] + L-histidine [cytosol]
   Genes: (100769511) or (100689188) or (100769795) or (100751194) or (100758864) or (100769158) or (100762871) or (100762288)

576. Y+LAT2 Utilized transport (YLAT2UT7)
   L-histidine [cytosol] + Ornithine [extracellular space] ⇌ Ornithine [cytosol] + L-histidine [extracellular space]
   Genes: 100760403 and 100689315

577. Amino Acid-Polyamine-Organocation (APC) TCDB:2.A.3.8.15 (AAPAOC152)
   L-serine [cytosol] + L-histidine [extracellular space] → L-serine [extracellular space] + L-histidine [cytosol]
   Genes: 100760403 and 100689315

578. Y+LAT2 Utilized transport (YLAT2UT227)
   Sodium (1+) [extracellular space] + L-alanine [extracellular space] + L-histidine [cytosol] → Sodium (1+) [cytosol] + L-alanine [cytosol] + L-histidine [extracellular space]
   Genes: 100760403 and 100689315

579. Amino Acid-Polyamine-Organocation (APC) TCDB:2.A.3.8.15 (AAPAOC153)
   L-methionine [cytosol] + L-histidine [extracellular space] → L-histidine [cytosol] + L-methionine [extracellular space]
   Genes: 100760403 and 100689315

580. Y+LAT2 Utilized transport (YLAT2UT236)
   Sodium (1+) [extracellular space] + L-serine [extracellular space] + L-histidine [cytosol] → Sodium (1+) [cytosol] + L-serine [cytosol] + L-histidine [extracellular space]
   Genes: 100760403 and 100689315

581. Amino Acid-Polyamine-Organocation (APC) TCDB:2.A.3.8.15 (AAPAOC154)
   L-tryptophan [cytosol] + L-histidine [extracellular space] → L-histidine [cytosol] + L-tryptophan [extracellular space]
   Genes: 100760403 and 100689315

582. Y+LAT2 Utilized transport (YLAT2UT241)
   Sodium (1+) [extracellular space] + L-histidine [cytosol] + L-methionine [extracellular space] → Sodium (1+) [cytosol] + L-methionine [cytosol] + L-histidine [extracellular space]
   Genes: 100760403 and 100689315

583. Amino Acid-Polyamine-Organocation (APC) TCDB:2.A.3.8.15 (AAPAOC155)
   L-phenylalanine [cytosol] + L-histidine [extracellular space] → L-phenylalanine [extracellular space] + L-histidine [cytosol]
   Genes: 100760403 and 100689315

584. Y+LAT2 Utilized transport (YLAT2UT246)
   Sodium (1+) [extracellular space] + L-histidine [cytosol] + L-tryptophan [extracellular space] → Sodium (1+) [cytosol] + L-tryptophan [cytosol] + L-histidine [extracellular space]
   Genes: 100760403 and 100689315

585. Amino Acid-Polyamine-Organocation (APC) TCDB:2.A.3.8.15 (AAPAOC156)
   L-tyrosine [cytosol] + L-histidine [extracellular space] → L-histidine [cytosol] + L-tyrosine [extracellular space]
   Genes: 100760403 and 100689315

586. Y+LAT2 Utilized transport (YLAT2UT251)
   Sodium (1+) [extracellular space] + L-phenylalanine [extracellular space] + L-histidine [cytosol] → Sodium (1+) [cytosol] + L-phenylalanine [cytosol] + L-histidine [extracellular space]
   Genes: 100760403 and 100689315

587. Amino Acid-Polyamine-Organocation (APC) TCDB:2.A.3.8.15 (AAPAOC158)
   L-leucine [cytosol] + L-histidine [extracellular space] → L-leucine [extracellular space] + L-histidine [cytosol]
   Genes: 100760403 and 100689315

588. Y+LAT2 Utilized transport (YLAT2UT256)
   Sodium (1+) [extracellular space] + L-histidine [cytosol] + L-tyrosine [extracellular space] → Sodium (1+) [cytosol] + L-tyrosine [cytosol] + L-histidine [extracellular space]
   Genes: 100760403 and 100689315

589. Amino Acid-Polyamine-Organocation (APC) TCDB:2.A.3.8.15 (AAPAOC159)
   L-proline [cytosol] + L-histidine [extracellular space] → L-proline [extracellular space] + L-histidine [cytosol]
   Genes: 100760403 and 100689315

590. Y+LAT2 Utilized transport (YLAT2UT266)
   L-leucine [extracellular space] + Sodium (1+) [extracellular space] + L-histidine [cytosol] → L-leucine [cytosol] + Sodium (1+) [cytosol] + L-histidine [extracellular space]
   Genes: 100760403 and 100689315

591. Amino Acid-Polyamine-Organocation (APC) TCDB:2.A.3.8.15 (AAPAOC161)
   L-valine [cytosol] + L-histidine [extracellular space] → L-histidine [cytosol] + L-valine [extracellular space]
   Genes: 100760403 and 100689315

592. Y+LAT2 Utilized transport (YLAT2UT271)
   Sodium (1+) [extracellular space] + L-proline [extracellular space] + L-histidine [cytosol] → Sodium (1+) [cytosol] + L-proline [cytosol] + L-histidine [extracellular space]
   Genes: 100760403 and 100689315

593. Amino Acid-Polyamine-Organocation (APC) TCDB:2.A.3.8.15 (AAPAOC162)
   L-threonine [cytosol] + L-histidine [extracellular space] → L-threonine [extracellular space] + L-histidine [cytosol]
   Genes: 100760403 and 100689315

594. Y+LAT2 Utilized transport (YLAT2UT281)
   Sodium (1+) [extracellular space] + L-histidine [cytosol] + L-valine [extracellular space] → Sodium (1+) [cytosol] + L-valine [cytosol] + L-histidine [extracellular space]
   Genes: 100760403 and 100689315

595. Amino Acid-Polyamine-Organocation (APC) TCDB:2.A.3.8.15 (AAPAOC164)
   L-isoleucine [cytosol] + L-histidine [extracellular space] → L-histidine [cytosol] + L-isoleucine [extracellular space]
   Genes: 100760403 and 100689315

596. Y+LAT2 Utilized transport (YLAT2UT286)
   Sodium (1+) [extracellular space] + L-threonine [extracellular space] + L-histidine [cytosol] → Sodium (1+) [cytosol] + L-threonine [cytosol] + L-histidine [extracellular space]
   Genes: 100760403 and 100689315

597. Betaine transport (sodium symport) (2:1) (GLYBt4_2_r)
   2 Sodium (1+) [extracellular space] + glycine betaine [extracellular space] ⇌ 2 Sodium (1+) [cytosol] + glycine betaine [cytosol]
   Genes: 100752445

598. bicarbonate transport (Na/HCO3 2:1 cotransport) (HCO3_2NAt)
   2 Sodium (1+) [extracellular space] + Bicarbonate [extracellular space] ⇌ Bicarbonate [cytosol] + 2 Sodium (1+) [cytosol]
   Genes: 100771517

599. glycocholate transport via bicarbonate countertransport (GCHOLAt)
   Bicarbonate [cytosol] + glycocholic acid [extracellular space] ⇌ Bicarbonate [extracellular space] + glycocholic acid [cytosol]
   Genes: (100771487) or (100774298) or (100771780)

600. ABC bile acid transporter (GCHOLAt3)
   H2O [cytosol] + ATP(4-) [cytosol] + glycocholic acid [cytosol] → proton [cytosol] + ADP(3-) [cytosol] + hydrogenphosphate [cytosol] + glycocholic acid [extracellular space]
   Genes: (100767558) or (100762480)

601. glycocholate transport via sodium cotransport (GCHOLAt2)
   2 Sodium (1+) [extracellular space] + glycocholic acid [extracellular space] → 2 Sodium (1+) [cytosol] + glycocholic acid [cytosol]
   Genes: (100756998) or (100689396)

602. bile acid intracellular transport (GCHOLAte)
   glycocholic acid [extracellular space] ⇌ glycocholic acid [cytosol]
   Genes: 100753765 and 100751085

603. Na(+)/bile acid cotransporter, Active transport (GCHOLAt2e)
   glycocholic acid [extracellular space] + Lepidimoide [extracellular space] ⇌ glycocholic acid [cytosol] + Lepidimoide [cytosol]

604. Active transport (DGCHOLt2e)
   glycochenodeoxycholate [extracellular space] + Lepidimoide [extracellular space] ⇌ glycochenodeoxycholate [cytosol] + Lepidimoide [cytosol]

605. bile acid intracellular transport (DGCHOLte)
   glycochenodeoxycholate [extracellular space] ⇌ glycochenodeoxycholate [cytosol]

606. ATP-binding Cassette (ABC) TCDB:3.A.1.201.2 (DGCHOLabc)
   H2O [cytosol] + ATP(4-) [cytosol] + glycochenodeoxycholate [cytosol] → proton [cytosol] + ADP(3-) [cytosol] + hydrogenphosphate [cytosol] + glycochenodeoxycholate [extracellular space]

607. bicarbonate transport (Na/HCO3 cotransport) (HCO3_NAt)
   Sodium (1+) [extracellular space] + Bicarbonate [extracellular space] ⇌ Bicarbonate [cytosol] + Sodium (1+) [cytosol]
   Genes: (100770901) or (100766143)

608. leukotriene C4 transport via bicarbonate countertransport (LEUKTRC4t)
   Bicarbonate [cytosol] + leukotriene C4(2-) [extracellular space] ⇌ Bicarbonate [extracellular space] + leukotriene C4(2-) [cytosol]
   Genes: 100774298

609. prostaglandin transport via bicarbonate countertransport (PROSTGD2t)
   Bicarbonate [cytosol] + prostaglandin D2(1-) [extracellular space] ⇌ Bicarbonate [extracellular space] + prostaglandin D2(1-) [cytosol]
   Genes: 100771580

610. prostaglandin transport via bicarbonate countertransport (PROSTGE1t)
   Bicarbonate [cytosol] + prostaglandin E1(1-) [extracellular space] ⇌ Bicarbonate [extracellular space] + prostaglandin E1(1-) [cytosol]
   Genes: (100760145) or (100771580)

611. prostaglandin transport via bicarbonate countertransport (PROSTGE2t)
   Bicarbonate [cytosol] + prostaglandin E2(1-) [extracellular space] ⇌ Bicarbonate [extracellular space] + prostaglandin E2(1-) [cytosol]
   Genes: (100771487) or (100771780) or (100774298) or (100756146) or (100763633) or (100760145) or (100771580)

612. Prostaglandin H2 transport (PROSTGH2t)
   Bicarbonate [cytosol] + prostaglandin H2(1-) [extracellular space] ⇌ Bicarbonate [extracellular space] + prostaglandin H2(1-) [cytosol]

613. Prostaglandin I2 transport (PROSTGI2t)
   Bicarbonate [cytosol] + prostaglandin I2(1-) [extracellular space] ⇌ Bicarbonate [extracellular space] + prostaglandin I2(1-) [cytosol]

614. taurocholate transport via bicarbonate countertransport (TCHOLAt)
   Bicarbonate [cytosol] + taurocholic acid [extracellular space] ⇌ Bicarbonate [extracellular space] + taurocholic acid [cytosol]
   Genes: (100771487) or (100771780) or (100774298) or (100763633) or (100756146)

615. T4 transport via bicarbonate countertransport (THYOXt)
   Bicarbonate [cytosol] + L-thyroxine [extracellular space] ⇌ Bicarbonate [extracellular space] + L-thyroxine [cytosol]
   Genes: (100771487) or (100771780) or (100774298) or (100772065) or (100763633)

616. T3 transport via bicarbonate countertransport (TRIODTHYt)
   Bicarbonate [cytosol] + 3,3',5-triiodo-L-thyronine [extracellular space] ⇌ Bicarbonate [extracellular space] + 3,3',5-triiodo-L-thyronine [cytosol]
   Genes: (100771487) or (100771780) or (100774298) or (100756146) or (100759262)

617. Zinc (Zn+2) transport via bicarbonate countertransport (Zn2t)
   Bicarbonate [cytosol] + Zinc [extracellular space] ⇌ Bicarbonate [extracellular space] + Zinc [cytosol]
   Genes: 100752281

618. Zinc extracellular transport (ZNte)
   Zinc [cytosol] → Zinc [extracellular space]
   Genes: (100772645) or (100751596)

619. Zinc (Zn2+)-Iron (Fe2+) Permease (ZIP), TCDB:2.A.55.2.3 (ZN2te)
   proton [extracellular space] + Zinc [extracellular space] → proton [cytosol] + Zinc [cytosol]
   Genes: (100751155) or (100755397) or (100775027) or (100774627) or (100759674) or (100767442) or (100768099) or (100752157) or (100758147) or (100764156) or (100751461) or (100774781) or (100753680) or (100754926) or (100766982) or (100767136)

620. zinc (Zn+2) transport via ABC system (Znabc)
   H2O [cytosol] + ATP(4-) [cytosol] + Zinc [extracellular space] → proton [cytosol] + ADP(3-) [cytosol] + hydrogenphosphate [cytosol] + Zinc [cytosol]
   Genes: 100750884

621. T3 transport via facilitated diffusion (TRIODTHYt2)
   3,3',5-triiodo-L-thyronine [extracellular space] ⇌ 3,3',5-triiodo-L-thyronine [cytosol]
   Genes: 100762444

622. T4 transport via facilitated diffusion (THYOXt2)
   L-thyroxine [extracellular space] ⇌ L-thyroxine [cytosol]
   Genes: 100762444

623. ABC bile acid transporter (TCHOLAt3)
   H2O [cytosol] + ATP(4-) [cytosol] + taurocholic acid [cytosol] → proton [cytosol] + ADP(3-) [cytosol] + hydrogenphosphate [cytosol] + taurocholic acid [extracellular space]
   Genes: (100762480) or (100767558)

624. taurocholate transport via sodium cotransport (TCHOLAt2)
   2 Sodium (1+) [extracellular space] + taurocholic acid [extracellular space] → 2 Sodium (1+) [cytosol] + taurocholic acid [cytosol]
   Genes: (100756998) or (100689396) or (100770143)